One subsystem of Klebsiella_pneumoniae_subsp._pneumoniae_HS11286_Metacyc (JunGeng/Microbiota-D3), a genome-scale metabolic model of Klebsiella pneumoniae subsp. pneumoniae HS11286: 3 reactions and 6 genes.

1. deoxyribose 1,5-phosphomutase;phosphodeoxyribomutase, EC 5.4.2.7
   2-deoxy-alpha-D-ribose 1-phosphate <-> DEOXY-RIBOSE-5P  (system)
   Genes: KPHS_06920

2. deoxyribose-phosphate aldolase, EC 4.1.2.4
   DEOXY-RIBOSE-5P <-> acetaldehyde + D-glyceraldehyde 3-phosphate  (system)
   Genes: KPHS_06900 or KPHS_26440

3. acetaldehyde dehydrogenase (acylating);acetaldehyde dehydrogenase (acetylating);acylating aldehyde dehydrogenase, EC 1.2.1.10
   acetaldehyde + CoA + NAD+ <-> acetyl-CoA + NADH + H+  (system)
   Genes: KPHS_31000 or KPHS_31950 or KPHS_38590

Genes: KPHS_06900, KPHS_26440, KPHS_06920, KPHS_31000, KPHS_31950, KPHS_38590

Subsystem: 2'-deoxy-alpha-D-ribose 1-phosphate degradation